KBase model GCF_000758725.1, a genome-scale metabolic model of Paenibacillus odorifer: subsystems with one or two reactions
The model file names no subsystems; reactions are grouped by the subsystem or pathway that their identifiers have in BiGG, VMH, KEGG or MetaCyc, so a group may be only a fragment of its pathway.

Biosynthesis of siderophore group nonribosomal peptides
- H2O + Isochorismate -> Pyruvate + 2,3-Dihydroxy-2,3-dihydrobenzoate in the cytosol. Isochorismate pyruvate-hydrolase (EC 3.3.2.1), encoded by PODO_RS18635 and PODO_RS15880.
- Isochorismate -> Pyruvate + SALC in the cytosol. isochorismate pyruvate-lyase (salicylate-forming) (EC 4.2.99.21), encoded by splB [PODO_RS21100].

(aminomethyl)phosphonate degradation
- H2O + PPi -> 2 Phosphate + H+ in the cytosol. diphosphate phosphohydrolase (EC 3.6.1.1), encoded by ppaX [PODO_RS00740] or PODO_RS04465.

Cysteine Metabolism
- H2S2O3 + O-Acetyl-L-serine + trdrd -> Acetate + H+ + Sulfite + L-Cysteine + trdox in the cytosol. O3-acetyl-L-serine:thiosulfate 2-amino-2-carboxyethyltransferase (reducing, L-cysteine-forming) (EC 2.5.1.47, 2.5.1.49), encoded by cysK [PODO_RS13905] and cysK [PODO_RS11080] and cysK [PODO_RS00375] and PODO_RS10530.

Taurine and hypotaurine metabolism
- ATP + Acetate <-> ADP + Acetylphosphate in the cytosol. ATP:acetate phosphotransferase (EC 2.7.2.1, 2.7.2.15), encoded by PODO_RS19865.

Transport, Vacuolar
- H2O [cytosol] -> H2O [extracellular space]. H2Ot5, no gene assigned.
- L-Lysine [cytosol] + H+ [extracellular space] <-> L-Lysine [extracellular space] + H+ [cytosol]. L-lysine transport out via proton antiport reversible, encoded by PODO_RS18690 and PODO_RS18800 and PODO_RS29135.

Purine and Pyrimidine Biosynthesis
- S-Dihydroorotate + Menaquinone 8 -> Orotate + Menaquinol 8 in the cytosol. dihydroorotic acid (menaquinone-8) (EC 1.3.3.1), encoded by (PODO_RS16190 and PODO_RS16195) or PODO_RS10105.

Fatty Acid Degradation
- NAD + (S)-3-Hydroxybutyryl-CoA <-> NADH + H+ + Acetoacetyl-CoA in the cytosol. (S)-3-Hydroxybutanoyl-CoA:NAD+ oxidoreductase (EC 1.1.1.211, 1.1.1.35), encoded by PODO_RS19870.
- 2 Acetyl-CoA <-> CoA + Acetoacetyl-CoA in the cytosol. Acetyl-CoA:acetyl-CoA C-acetyltransferase (EC 2.3.1.9), encoded by PODO_RS05905 or PODO_RS05905.

poly(ribitol phosphate) wall teichoic acid biosynthesis I (B. subtilis)
- UDP-N-acetyl-D-mannosamine + Undecaprenyl diphospho N-acetyl-glucosamine <-> UDP + N-Acetyl-beta-D-mannosaminyl-1,4-N-acetyl-D- glucosaminyldiphosphoundecaprenol in the cytosol. UDP-N-acetyl-D-mannosamine:N-acetyl-beta-D-glucosaminyldiphosphoundecaprenol beta-1,4-N-acetylmannosaminyltransferase (EC 2.4.1.187), encoded by PODO_RS27865 and PODO_RS02045 and PODO_RS04565.

Cyanoamino acid metabolism
- L-Glutamate + L-3-Cyanoalanine <-> H2O + gamma-Glutamyl-beta-cyanoalanine in the cytosol. (5-Glutamyl)-peptide:amino-acid 5-glutamyltransferase (EC 2.3.2.2), encoded by ggt [PODO_RS06340].

Butirosin and neomycin biosynthesis
- NADH + FMN + 2 H+ -> NAD + FMNH2 in the cytosol. FMNH2:NAD+ oxidoreductase (EC 1.5.1.-, 1.5.1.29, 1.5.1.39), encoded by ssuE [PODO_RS02310] and PODO_RS28635.

Teichoic acid biosynthesis
- Isopentenyldiphosphate + all-trans-Hexaprenyl diphosphate -> PPi + H+ + all-trans-Heptaprenyl diphosphate in the cytosol. trans-hexaprenyltranstransferase (EC 2.5.1.-, 2.5.1.30), encoded by PODO_RS14245 or (PODO_RS02435 and PODO_RS20125 and PODO_RS02400 and PODO_RS20100).

superpathway of phospholipid biosynthesis I (bacteria)
- Glycerol-3-phosphate + strcoa -> CoA + 1-octadecanoyl-sn-glycerol 3-phosphate in the cytosol. acyl-CoA:sn-glycerol-3-phosphate 1-O-acyltransferase (EC 2.3.1.15), encoded by plsY [PODO_RS20175] and plsX [PODO_RS13070] and PODO_RS17360.

Peptidoglycan Metabolism
- ATP + NH3 + Undecaprenyl-diphospho-N-acetylmuramoyl-(N-acetylglucosamine)-L-alanyl-D-glutamyl-L-lysyl-D-alanyl-D-alanine -> ADP + Phosphate + H+ + Undecaprenyl-diphospho-N-acetylmuramoyl-(N-acetylglucosamine)-L-alanyl-D-glutaminyl-L-lysyl-D-alanyl-D-alanine in the cytosol. Undecaprenyl-diphospho-N-acetylmuramoyl-(N-acetylglucosamine)- (EC 6.3.1.2), encoded by glnA [PODO_RS08290] and glnA [PODO_RS16565].

Aminobenzoate degradation
- H2O + Benzamide -> NH3 + Benzoate in the cytosol. Acylamide aminohydrolase (EC 3.5.1.4), encoded by PODO_RS02700.
- H2O + 4-Nitrophenyl phosphate -> Phosphate + PNP in the cytosol. 4-Nitrophenyl phosphate phosphohydrolase (EC 3.1.3.1, 3.1.3.2, 3.1.3.41), encoded by PODO_RS21340 and PODO_RS19250 and PODO_RS12210 and PODO_RS18535.

Transport, periplasmatic
- H+ [extracellular space] + Uridine [extracellular space] <-> H+ [cytosol] + Uridine [cytosol]. Uridine permease, encoded by PODO_RS15165.
- Phosphoenolpyruvate [cytosol] + CELB [extracellular space] <-> Pyruvate [cytosol] + cellobiose 6-phoshate [cytosol]. cellobiose transport via PEP:Pyr PTS, encoded by (PODO_RS22040 and PODO_RS14535 and celB [PODO_RS14540] and PODO_RS22050) or (PODO_RS14530 and PODO_RS22045).

1,3-propanediol biosynthesis (engineered)
- D-Glucose [extracellular space] + H+ [extracellular space] <-> D-Glucose [cytosol] + H+ [cytosol]. D-glucose transport in via proton symport, encoded by PODO_RS02080.

Naphthalene degradation
- Fumarate + 2-Methylnaphthalene -> Naphthyl-2-methyl-succinic acid in the cytosol. rxn04712 (EC 4.1.99.-), encoded by splB [PODO_RS21100].

Lipoic acid metabolism
- ATP + Lipoate <-> PPi + Lipoyl-AMP in the cytosol. ATP:lipoate adenylyltransferase (EC 2.7.7.63), encoded by lplA [PODO_RS05820].

superoxide radicals degradation
- 2 H+ + 2 O2- -> O2 + H2O2 in the cytosol. Superoxide:superoxide oxidoreductase (EC 1.15.1.1), encoded by PODO_RS02945 or PODO_RS02975.

superpathway of chorismate metabolism
- H2O + GTP -> Formate + H+ + 7,8-Dihydroneopterin 3'-triphosphate in the cytosol. GTP 7,8-8,9-dihydrolase (EC 3.5.4.16), encoded by folE [PODO_RS02970].
- 1-4-Dihydroxy-2-naphthoate + Farnesylfarnesylgeraniol -> CO2 + PPi + 2-Demethylmenaquinol 8 in the cytosol. 1,4-dihydroxy-2-naphthoate octaprenyltransferase (EC 2.5.1.74), no gene assigned.

choline-O-sulfate degradation
- H2O + Choline sulfate -> Sulfate + H+ + Choline in the cytosol. Choline sulfate sulfohydrolase (EC 3.1.6.6), encoded by PODO_RS17105 and PODO_RS17145.

TCA cycle VII (acetate-producers)
- L-Malate + Ubiquinone-8 -> Oxaloacetate + Ubiquinol-8 in the cytosol. FAD-dependent malate dehydrogenase (EC 1.1.5.4, 1.1.99.16), encoded by mqo [PODO_RS13770].

Tyrosine metabolism
- NADH + O2 + H+ + 3-Hydroxyphenylacetate -> H2O + NAD + Homoprotocatechuate in the cytosol. 3-Hydroxyphenylacetate,NADH:oxygen oxidoreductase (3-hydroxylating) (EC 1.14.13.3, 1.14.14.9), encoded by PODO_RS12865.
- NADH + O2 + H+ + 4-Hydroxyphenylacetate -> H2O + NAD + Homoprotocatechuate in the cytosol. 4-hydroxyphenylacetate,NADH:oxygen oxidoreductase (3-hydroxylating) (EC 1.14.13.3, 1.14.14.9), encoded by PODO_RS12865.

Biotin metabolism
- PPi + Biotinyl-5-AMP -> ATP + BIOT in the cytosol. Biotin:CoA ligase (AMP-forming) (EC 6.2.1.11, 6.3.4.10, 6.3.4.11), encoded by PODO_RS15140.
- S-Adenosyl-L-methionine + 8-Amino-7-oxononanoate <-> 7-8-Diaminononanoate + S-Adenosyl-4-methylthio-2-oxobutanoate in the cytosol. S-Adenosyl-L-methionine:8-amino-7-oxononanoate aminotransferase (EC 2.6.1.62), encoded by PODO_RS28405.

rubber biosynthesis
- Isopentenyldiphosphate + Farnesyldiphosphate -> PPi + H+ + trans,trans,cis-Geranylgeranyl diphosphate in the cytosol. Farnesyl diphosphate:Isopentenyl diphosphate farnesyl cistransferase (EC 2.5.1.-), encoded by PODO_RS17840.

Alanine and Aspartate Metabolism
- H2O + FAD + H+ + D-Alanine <-> NH3 + Pyruvate + FADH2 in the cytosol. D-Amino acid dehydrogenase (EC 1.4.99.1), encoded by PODO_RS03480.

molybdenum cofactor biosynthesis
- H2O [cytosol] + ATP [cytosol] + Molybdate [extracellular space] -> ADP [cytosol] + Phosphate [cytosol] + H+ [cytosol] + Molybdate [cytosol]. ATP phosphohydrolase (molybdate-importing) (EC 3.6.3.29, 3.A.1.8.-), encoded by PODO_RS04675.

heterolactic fermentation
- NAD + 6-Phospho-D-gluconate <-> NADH + CO2 + D-Ribulose5-phosphate in the cytosol. rxn11040 (EC 1.1.1.343, 1.1.1.44), encoded by gndA [PODO_RS11780] and gnd [PODO_RS16895].

ATP biosynthesis
- ADP [cytosol] + Phosphate [cytosol] + 4 H+ [extracellular space] <-> H2O [cytosol] + ATP [cytosol] + 3 H+ [cytosol]. F(1)-ATPase (EC 3.6.3.14, 7.1.2.2), encoded by PODO_RS27955 and atpG [PODO_RS27945] and atpD [PODO_RS27940] and atpA [PODO_RS27950] and PODO_RS27935.

Carbohydrates and related molecules
- H2O + Salicin-6P -> D-glucose-6-phosphate + Saligenin in the cytosol. 6-phospho-beta-glucosidase, encoded by PODO_RS14545 and PODO_RS25515 and PODO_RS07045 and PODO_RS01190 and PODO_RS22105 and PODO_RS22035.

adenosylcobalamin biosynthesis II (aerobic)
- S-Adenosyl-L-methionine + UroporphyrinogenIII <-> S-Adenosyl-homocysteine + H+ + Precorrin 1 in the cytosol. S-adenosyl-L-methionine:uroporphyrinogen-III C-methyltransferase (EC 2.1.1.107), encoded by cobA [PODO_RS23920] and cobA [PODO_RS13005].
- S-Adenosyl-L-methionine + Precorrin 1 <-> S-Adenosyl-homocysteine + Precorrin 2 in the cytosol. S-adenosyl-L-methionine:precorrin-1 C-methyltransferase (EC 2.1.1.107), encoded by cobA [PODO_RS23920] and cobA [PODO_RS13005].

D-Alanine metabolism
- L-Alanine <-> D-Alanine in the cytosol. alanine racemase (EC 5.1.1.1), encoded by alr [PODO_RS05300].
- ATP + 2 D-Alanine -> ADP + Phosphate + H+ + Ala-Ala in the cytosol. D-AlanineD-Alanine ligase (ADP-forming) (EC 6.3.2.4), no gene assigned.

aerobic respiration I (cytochrome c)
- NADH + H+ + Ubiquinone-8 -> NAD + Ubiquinol-8 in the cytosol. dihydronicotinamide adenine dinucleotide-coenzyme Q reductase (EC 1.6.5.2, 1.6.5.3, 1.6.5.9), encoded by PODO_RS11205 and PODO_RS25005 and PODO_RS24965 and PODO_RS02445.
- Succinate + Ubiquinone-8 <-> Fumarate + Ubiquinol-8 in the cytosol. fumarate reductase complex (i.e. FRD, involved in anaerobic respiration, repressed in aerobic respiration) (EC 1.3.5.1, 1.3.99.1), encoded by (PODO_RS26225 and PODO_RS26240 and sdhA [PODO_RS24900]) or (PODO_RS24905 and PODO_RS09540 and PODO_RS03530 and PODO_RS03380) or (PODO_RS26240 and sdhA [PODO_RS24900] and sdhB [PODO_RS24895] and PODO_RS26225).

ophiobolin F biosynthesis
- Isopentenyldiphosphate + Geranylgeranyl diphosphate -> PPi + H+ + pendp in the cytosol. geranylgeranyl-diphosphate:isopentenyl-diphosphate transtransferase (EC 2.5.1.81), encoded by PODO_RS14245 or (PODO_RS02435 and PODO_RS20100) or (PODO_RS20125 and PODO_RS02400).

enterobacterial common antigen biosynthesis
- UDP-N-acetylglucosamine + Undecaprenylphosphate <-> UMP + Undecaprenyl diphospho N-acetyl-glucosamine in the cytosol. UDP-N-acetyl-D-glucosamine:undecaprenyl-phosphate N-acetyl-D-glucosamine phosphotransferase (EC 2.7.8.33), encoded by PODO_RS27860 and PODO_RS04445.

Quinone Biosynthesis
- Isopentenyldiphosphate + pendp -> PPi + H+ + all-trans-Hexaprenyl diphosphate in the cytosol. PPTT (EC 2.5.1.-, 2.5.1.33), encoded by PODO_RS14245 or (PODO_RS02435 and PODO_RS20100) or (PODO_RS20125 and PODO_RS02400).

long-chain fatty acid activation
- ATP + CoA + ocdca -> PPi + AMP + H+ + strcoa in the cytosol. acyl-coenzyme A ligase (EC 6.2.1.3), encoded by PODO_RS05900 and PODO_RS22160 and PODO_RS11285.
- ATP + CoA + Myristic acid -> PPi + AMP + H+ + Myristoyl-CoA in the cytosol. acyl-coenzyme A ligase (EC 6.2.1.3), encoded by PODO_RS05900 and PODO_RS22160 and PODO_RS11285.

Methionine and cysteine metabolism
- Succinate + H+ + Cystathionine <-> L-Cysteine + O-Succinyl-L-homoserine in the cytosol. O-Succinyl-L-homoserine succinate-lyase (adding cysteine) (EC 2.5.1.48), encoded by PODO_RS08220.

Valine, leucine, and isoleucine metabolism
- NAD + 3-Hydroxyisobutyrate <-> NADH + H+ + 3-Oxo-2-methylpropanoate in the cytosol. 3-Hydroxy-2-methylpropanoate:NAD+ oxidoreductase (EC 1.1.1.31), encoded by (PODO_RS05720 and PODO_RS15455) or PODO_RS19870.
- NAD + 2-Isopropylmalate -> NADH + CO2 + 4MOP in the cytosol. 3-isopropylmalate dehydrogenase, no gene assigned.

Carbon fixation pathways in prokaryotes
- Fumarate + FADH2 -> FAD + Succinate + H+ in the cytosol. Succinate:(acceptor) oxidoreductase (EC 1.3.99.1), encoded by (sdhB [PODO_RS24895] and PODO_RS26225 and PODO_RS24905 and PODO_RS26240 and sdhA [PODO_RS24900]) or (PODO_RS09540 and PODO_RS03530 and PODO_RS03380).

superpathway of cytosolic glycolysis (plants), pyruvate dehydrogenase and TCA cycle
- NAD + CoA + 2-Oxoglutarate <-> NADH + CO2 + Succinyl-CoA in the cytosol. 2-Oxoglutarate dehydrogenase complex (EC 1.2.1.M9, 1.2.4.2, 1.8.1.4), encoded by PODO_RS01855 or odhB [PODO_RS01850].

Channel-type facilitator
- H+ [extracellular space] + K+ [cytosol] <-> H+ [cytosol] + K+ [extracellular space]. potassium transport out via proton antiport (EC 2.A.37.-.-), encoded by (PODO_RS24920 and PODO_RS15750) or (PODO_RS24915 and PODO_RS25575).

Styrene degradation
- H2O + Acrylamide -> NH3 + Acrylate in the cytosol. AMID5 (EC 3.5.1.4), encoded by PODO_RS02700.

Inositol Metabolism
- H2O + DKDI -> H+ + DKH in the cytosol. rxn03931 (EC 3.7.1.-), encoded by iolD [PODO_RS01795].

Nucleotide Metabolism
- AMP + Triphosphate <-> ADP + PPi in the cytosol. adenylate kinase (Inorganic triphosphate), encoded by PODO_RS26915.

arsenic detoxification (mammals)
- Arsenite [cytosol] <-> Arsenite [extracellular space]. arsenite transporter via uniport, encoded by PODO_RS26320.

superpathway of histidine, purine, and pyrimidine biosynthesis
- S-Dihydroorotate + Ubiquinone-8 -> Orotate + Ubiquinol-8 in the cytosol. (S)-dihydroorotate:quinone oxidoreductase (EC 1.3.3.1, 1.3.5.2), encoded by (PODO_RS16190 and PODO_RS16195) or PODO_RS10105.

Tryptophan metabolism
- H2O + Indole-3-acetamide -> NH3 + Indoleacetate in the cytosol. Indole-3-acetamide amidohydrolase (EC 3.5.1.4), encoded by PODO_RS02700.

sedoheptulose bisphosphate bypass
- ATP + Sedoheptulose7-phosphate <-> ADP + H+ + Sedoheptulose 1,7-bisphosphate in the cytosol. ATP:Sedoheptulose 7-phosphate 1-phosphotransferase (EC 2.7.1.11), encoded by pfkA [PODO_RS09990].

superpathway of purine nucleotides de novo biosynthesis II
- ATP + Formate + GAR -> ADP + Phosphate + H+ + N-Formyl-GAR in the cytosol. glycinamide ribonucleotide transformylase (EC 2.1.2.-), encoded by purT [PODO_RS19760].

pentose phosphate pathway (oxidative branch) I
- NADP + D-glucose-6-phosphate <-> NADPH + H+ + 6-phospho-D-glucono-1-5-lactone in the cytosol. D-glucose-6-phosphate:NADP+ 1-oxidoreductase (EC 1.1.1.363, 1.1.1.49), encoded by zwf [PODO_RS16900] and zwf [PODO_RS25590].

Fatty acid activation
- ATP + CoA + octadecenoate -> PPi + AMP + Octadecenoyl-CoA in the cytosol. fatty-acid--CoA ligase (octadecenoate), encoded by PODO_RS05900 and PODO_RS22160 and PODO_RS11285.

L-lysine biosynthesis I
- Pyruvate + L-Aspartate4-semialdehyde -> 2 H2O + H+ + Dihydrodipicolinate in the cytosol. L-Aspartate-4-semialdehyde hydro-lyase (adding pyruvate and cyclizing) (EC 4.2.1.52), no gene assigned.

Fatty acid synthesis
- 15 NADPH + Acetyl-CoA + 22 H+ + 8 Malonyl-CoA -> 7 H2O + 15 NADP + 9 CoA + 8 CO2 + octadecenoate in the cytosol. b-ketoacyl synthetase (n-C18:1), no gene assigned.